A KEGG organism pathway
Organism: Paenibacillus polymyxa SC2 (Prokaryotes > Bacteria > Bacilli > Paenibacillus)
Derived from the reference map by orthology, which does not show that the pathway is active here.

## Reaction sequence 1
1. Pyruvate => (S)-2-Acetolactate. (S)-2-Acetolactate + CO2 <=> 2 Pyruvate (R00226, EC 2.2.1.6). Catalysed by acetolactate synthase I/II/III large subunit: fusD (PPSC2_00400), ilvB3 (PPSC2_07070), alsS (PPSC2_10720); acetolactate synthase I/III small subunit: ilvN (PPSC2_07075).
2. (S)-2-Acetolactate <=> 3-Hydroxy-3-methyl-2-oxobutanoic acid (R05071, EC 1.1.1.86). Catalysed by ketol-acid reductoisomerase: ilvC (PPSC2_07080).
3. 3-Hydroxy-3-methyl-2-oxobutanoic acid <=> (R)-2,3-Dihydroxy-3-methylbutanoate. (R)-2,3-Dihydroxy-3-methylbutanoate + NADP+ <=> 3-Hydroxy-3-methyl-2-oxobutanoic acid + NADPH + H+ (R04440, EC 1.1.1.86). Catalysed by ketol-acid reductoisomerase: ilvC.
- Alternative to steps 2-3: (S)-2-Acetolactate => (R)-2,3-Dihydroxy-3-methylbutanoate. (R)-2,3-Dihydroxy-3-methylbutanoate + NADP+ <=> (S)-2-Acetolactate + NADPH + H+ (R04439, EC 1.1.1.86). Catalysed by ketol-acid reductoisomerase: ilvC.
4. (R)-2,3-Dihydroxy-3-methylbutanoate => 3-Methyl-2-oxobutanoic acid. (R)-2,3-Dihydroxy-3-methylbutanoate <=> 3-Methyl-2-oxobutanoic acid + H2O (R04441, EC 4.2.1.9). Catalysed by dihydroxy-acid dehydratase: ilvD (PPSC2_18955).
5. 3-Methyl-2-oxobutanoic acid => L-Valine. L-Valine + 2-Oxoglutarate <=> 3-Methyl-2-oxobutanoic acid + L-Glutamate (R01214, EC 2.6.1.42). Catalysed by branched-chain amino acid aminotransferase: ilvE (PPSC2_19315).
6. New starting compound: 2-Oxobutanoate => (S)-2-Aceto-2-hydroxybutanoate. Pyruvate + 2-Oxobutanoate <=> (S)-2-Aceto-2-hydroxybutanoate + CO2 (R08648, EC 2.2.1.6). Catalysed by acetolactate synthase I/II/III large subunit: fusD, ilvB3, alsS; acetolactate synthase I/III small subunit: ilvN.
7. (S)-2-Aceto-2-hydroxybutanoate <=> (R)-3-Hydroxy-3-methyl-2-oxopentanoate (R05069, EC 1.1.1.86). Catalysed by ketol-acid reductoisomerase: ilvC.
8. (R)-3-Hydroxy-3-methyl-2-oxopentanoate <=> (R)-2,3-Dihydroxy-3-methylpentanoate. (R)-2,3-Dihydroxy-3-methylpentanoate + NADP+ <=> (R)-3-Hydroxy-3-methyl-2-oxopentanoate + NADPH + H+ (R05068, EC 1.1.1.86). Catalysed by ketol-acid reductoisomerase: ilvC.
9. (R)-2,3-Dihydroxy-3-methylpentanoate => (S)-3-Methyl-2-oxopentanoic acid. (R)-2,3-Dihydroxy-3-methylpentanoate <=> (S)-3-Methyl-2-oxopentanoic acid + H2O (R05070, EC 4.2.1.9). Catalysed by dihydroxy-acid dehydratase: ilvD.
10. (S)-3-Methyl-2-oxopentanoic acid => L-Isoleucine. L-Isoleucine + 2-Oxoglutarate <=> (S)-3-Methyl-2-oxopentanoic acid + L-Glutamate (R02199, EC 2.6.1.42). Catalysed by branched-chain amino acid aminotransferase: ilvE.

## Reaction sequence 2
1. 3-Methyl-2-oxobutanoic acid + Acetyl-CoA => alpha-Isopropylmalate. alpha-Isopropylmalate + CoA <=> Acetyl-CoA + 3-Methyl-2-oxobutanoic acid + H2O (R01213, EC 2.3.3.13). Catalysed by 2-isopropylmalate synthase: leuA1 (PPSC2_07085), leuA3 (PPSC2_09040), leuA5 (PPSC2_13135).
2. alpha-Isopropylmalate <=> (2R,3S)-3-Isopropylmalate. alpha-Isopropylmalate <=> 2-Isopropylmaleate + H2O (R03968, EC 4.2.1.33). Catalysed by 3-isopropylmalate/(R)-2-methylmalate dehydratase large subunit: leuC (PPSC2_14220); 3-isopropylmalate/(R)-2-methylmalate dehydratase small subunit: leuD (PPSC2_14215). Then: (2R,3S)-3-Isopropylmalate <=> 2-Isopropylmaleate + H2O (R04001, EC 4.2.1.33). Catalysed by 3-isopropylmalate/(R)-2-methylmalate dehydratase large subunit: leuC; 3-isopropylmalate/(R)-2-methylmalate dehydratase small subunit: leuD.
3. (2R,3S)-3-Isopropylmalate => 4-Methyl-2-oxopentanoate. (2R,3S)-3-Isopropylmalate + NAD+ <=> (2S)-2-Isopropyl-3-oxosuccinate + NADH + H+ (R04426, EC 1.1.1.85). Catalysed by 3-isopropylmalate dehydrogenase: leuB (PPSC2_07090). Then: 4-Methyl-2-oxopentanoate + CO2 <=> (2S)-2-Isopropyl-3-oxosuccinate (R01652). Non-enzymatic.

## Reaction sequence 3 (genes listed for only part of it)
1. Pyruvate => (R)-2-Methylmalate. Reaction R07399. No gene is listed for this step.
2. (R)-2-Methylmalate => 2-Methylmaleate. (R)-2-Methylmalate <=> 2-Methylmaleate + H2O (R03896, EC 4.2.1.35). Catalysed by 3-isopropylmalate/(R)-2-methylmalate dehydratase large subunit: leuC; 3-isopropylmalate/(R)-2-methylmalate dehydratase small subunit: leuD.
3. 2-Methylmaleate => D-erythro-3-Methylmalate. 2-Methylmaleate + H2O <=> D-erythro-3-Methylmalate (R03898, EC 4.2.1.35). Catalysed by 3-isopropylmalate/(R)-2-methylmalate dehydratase large subunit: leuC; 3-isopropylmalate/(R)-2-methylmalate dehydratase small subunit: leuD.
4. D-erythro-3-Methylmalate => 2-Oxobutanoate. 2-Oxobutanoate + CO2 + NADH + H+ <=> D-erythro-3-Methylmalate + NAD+ (R00994, EC 1.1.1.85). Catalysed by 3-isopropylmalate dehydrogenase: leuB.

## Further reactions
- L-Threonine => 2-Oxobutanoate. L-Threonine <=> 2-Oxobutanoate + Ammonia (R00996, EC 4.3.1.19). Catalysed by threonine dehydratase: ilvA (PPSC2_04370).
- L-Leucine <=> 4-Methyl-2-oxopentanoate. L-Leucine + 2-Oxoglutarate <=> 4-Methyl-2-oxopentanoate + L-Glutamate (R01090, EC 2.6.1.42). Catalysed by branched-chain amino acid aminotransferase: ilvE.

The pathway described above: Valine, leucine and isoleucine biosynthesis - Paenibacillus polymyxa SC2
KEGG pathway ppm00290
Class: Metabolism > Amino acid metabolism

## Modules complete in this genome
- Valine/isoleucine biosynthesis, pyruvate => valine / 2-oxobutanoate => isoleucine (M00019)
- Isoleucine biosynthesis, threonine => 2-oxobutanoate => isoleucine (M00570)
- Leucine biosynthesis, 2-oxoisovalerate => 2-oxoisocaproate (M00432)
